Reactions with no subsystem in Homo sapiens (part 11 of 13)
Subsystem of Recon3_3 (opencobra/COBRA.papers), a genome-scale metabolic model of Homo sapiens. It holds 1592 reactions and 1791 genes.

reaction | equation | compartment | EC | gene rule | PMID
HMR_6656: Unspecific Monooxygenase | Oxygen + NADPH + 4-Oh-9-Cis-Retinal → H2O + H+ + NADP+ + 4-Oxo-9-Cis-Retinal | endoplasmic reticulum | 1.14.14.1 | CYP1A2 | -
HMR_6682 | Oxygen + H+ + NADPH + 13-Cis-Retinoate → H2O + NADP+ + 4-Oxo-13-Cis-Retinoate | endoplasmic reticulum | 1.14.-.- | CYP26B1 | 12091498, 10823918
HMR_6684 | Oxygen + H+ + NADPH + 13-Cis-Retinoate → H2O + NADP+ + 5,6-Epoxy-13-Cis-Retinoate | endoplasmic reticulum | 1.14.-.- | CYP26B1 | 11221542
HMR_6686: Glucuronosyltransferase | Uridine-5'-Diphosphate-Glucuronate + 5,6-Epoxy-13-Cis-Retinoate → Uridine Diphosphate + Rac-5,6-Epoxy-Retinoyl-Beta-D-Glucuronide | endoplasmic reticulum | 2.4.1.17 | UGT2B10 or UGT2A3 or UGT2B28 or UGT3A1 or UGT2B4 or UGT1A6 or UGT3A2 or UGT2B7 or UGT2A1 or UGT2B15 or UGT2B17 or UGT2B11 or UGT1A5 or UGT1A9 or UGT1A1 or UGT1A8 or UGT1A10 or UGT1A3 or UGT1A7 or UGT1A4 | 10702251
HMR_6692 | 2 H+ + FAD + Dihydro-A2PE ⇌ FADH2 + N-Retinylidene-N-Retinyl-Alpha-Phosphatidylethanolamine | cytosol | 1.11.1.6 | - | -
HMR_6700 | Oxygen + H+ + NADPH + All-Trans-Retinoate → H2O + NADP+ + 4-Hydroxy-All-Trans-Retinoate | cytosol | 1.14.-.- | CYP26A1 | -
HMR_6702 | Oxygen + H+ + NADPH + 4-Hydroxy-All-Trans-Retinoate → 2 H2O + NADP+ + 4-Oxo-All-Trans-Retinoate | cytosol | 1.14.-.- | CYP26B1 | -
HMR_6704: Glucuronosyltransferase | Uridine-5'-Diphosphate-Glucuronate + 4-Hydroxy-All-Trans-Retinoate → H+ + Uridine Diphosphate + Rac-4-Hydroxy-4-O-(Beta-D-Glucuronide)-All-Trans-Retinoate | cytosol | 2.4.1.17 | UGT2B10 or UGT2A3 or UGT2B28 or UGT3A1 or UGT2B4 or UGT1A6 or UGT3A2 or UGT2B7 or UGT2A1 or UGT2B15 or UGT2B17 or UGT2B11 or UGT1A5 or UGT1A9 or UGT1A1 or UGT1A8 or UGT1A10 or UGT1A3 or UGT1A7 or UGT1A4 | -
HMR_6701 | Oxygen + H+ + NADPH + All-Trans-Retinoate → H2O + NADP+ + 4-Hydroxy-All-Trans-Retinoate | endoplasmic reticulum | 1.14.-.- | CYP26A1 | -
HMR_6703 | Oxygen + NADPH + 4-Hydroxy-All-Trans-Retinoate → H2O + H+ + NADP+ + 4-Oxo-All-Trans-Retinoate | endoplasmic reticulum | 1.14.-.- | CYP26B1 | -
HMR_6705: Glucuronosyltransferase | Uridine-5'-Diphosphate-Glucuronate + 4-Hydroxy-All-Trans-Retinoate → H+ + Uridine Diphosphate + Rac-4-Hydroxy-4-O-(Beta-D-Glucuronide)-All-Trans-Retinoate | endoplasmic reticulum | 2.4.1.17 | UGT2B10 or UGT2A3 or UGT2B28 or UGT3A1 or UGT2B4 or UGT1A6 or UGT3A2 or UGT2B7 or UGT2A1 or UGT2B15 or UGT2B17 or UGT2B11 or UGT1A5 or UGT1A9 or UGT1A1 or UGT1A8 or UGT1A10 or UGT1A3 or UGT1A7 or UGT1A4 | -
HMR_6720 | 2 H+ + L-Kynurenine + Uridine-5'-Diphosphate-Glucuronate → Uridine Diphosphate + 3-Hydroxykynurenine-O-Beta-D-Glucoside | cytosol | 3.1.3.2 | - | -
HMR_6790: Aldehyde Dehydrogenase [NAD (P)+] | H2O + NAD+ + (4-Hydroxyphenyl)Acetaldehyde → 2 H+ + NADH + 4-Hydroxyphenylacetate | cytosol | 1.2.1.5 | ALDH3B1 or ALDH3A1 or ALDH3B2 or ALDH1A3 | -
HMR_6848: Thyroxine 5'-Deiodinase | NADPH + 3,5-Diiodo-L-Thyronine ⇌ NADP+ + Iodide + 3-Monoiodo-L-Thyronine | cytosol | 1.97.1.10 | DIO2 or DIO1 | -
HMR_6840: Thyroxine 5'-Deiodinase | NADP+ + Iodide + 3,5-Diiodo-L-Thyronine ⇌ NADPH + 3,3,5-Triiodo-L-Thyronine | cytosol | 1.97.1.10 | DIO2 or DIO1 | -
RE0922C: Glucuronosyltransferase | Uridine-5'-Diphosphate-Glucuronate + 3,3,5-Triiodo-L-Thyronine → H+ + Uridine Diphosphate + 3,5,3-Triiodo-L-Thyronine-Beta-D-Glucuronoside | cytosol | 2.4.1.17 | UGT1A1 | 7263841, 8405382
HMR_7130 | NADPH + 3-Phosphoadenylylselenate → H+ + NADP+ + Adenosine 3,5-Bismonophosphate + Selenite | cytosol | 3.1.1.4 | - | -
HMR_7160: Dna-Directed DNA Polymerase | 0.3 Deoxyadenosine Triphosphate + 0.2 Deoxyguanosine-5'-Triphosphate + 0.2 Deoxycytidine-5'-Triphosphate + 0.3 Deoxythymidine-5'-Triphosphate → Diphosphate + DNA | cytosol | 2.7.7.7 | REV3L or POLA2 or POLQ or POLD1 or POLB or POLD3 or POLE2 or POLI or POLA1 or POLD2 or RFC5 or TENT4A or POLE4 or POLK or POLM or POLN or MYBBP1A or POLG or POLE3 or POLL or POLH or POLD4 or POLE or POLG2 | -
HMR_7163: Exodeoxyribonuclease Iii | H2O + DNA → 0.3 Deoxyadenosine Monophosphate + 0.2 Deoxycytidylic Acid + 0.2 Dgmp + 0.3 Deoxythymidine-5'-Phosphate | cytosol | 3.1.11.2 | RAD1 or RAD9A or TREX2 or TREX1 | -
HMR_7625: NAD+:Protein-L-Arginine ADP-D-Ribosyltransferase | N(Omega)-(Adenosine-5'-Diphosphate-D-Ribosyl)-L-Arginine → H+ + Adenosine-5'-Diphosphate-Ribose + Protein-L-Arginine | cytosol | 2.4.2.31 | SIRT6 or ART4 or ART1 or ART3 or ART5 | -
HMR_7626: [Protein ADP-Ribosylarginine] Hydrolase | H2O + N(Omega)-(Adenosine-5'-Diphosphate-D-Ribosyl)-L-Arginine → Adenosine-5'-Diphosphate-Ribose + L-Arginine | cytosol | 3.2.2.19 | ADPRH | -
HMR_7698: DTDPglucose 4-Epimerase | Deoxythymidine-5'-Phosphate-D-galactose ⇌ Deoxythymidine-5'Diphosphate-Glucose | cytosol | 5.1.3.2 | GALE | -
HMR_7741: Ferredoxin:NADP+ Oxidoreductase | H+ + NADP+ + 2 Reduced-Ferredoxin ⇌ NADPH + 2 Oxidized-Ferredoxin | mitochondrion | 1.18.1.2 | FDXR | -
HMR_8211 | H2O + H+ + N-Acylsphingosine → Sphingosine + Fatty-Acid-Ld-Tg1-Pool | lysosome | - | ASAH1 | -
HMR_8378: Dolichyl-Phosphate-D-Mannose:Protein O-D-Mannosyltransferase | Dolichyl Phosphate + O-D-Mannosylprotein ⇌ Dolichyl Phosphate D-Mannose, Human Liver Homolog + Protein-Linked Serine Residue (Glycosaminoglycan Attachment Site) | cytosol | 2.4.1.109 | POMT2 or POMT1 | -
HMR_8501: Glyoxylate Reductase (NADP+) | H+ + NADPH + Methylglyoxal → NADP+ + (R)-Lactaldehyde | cytosol | 1.1.1.79, 1.1.1.81 | GRHPR | -
PPDOx: Propane-1, 2-Diol:NAD+ 1-Oxidoreductase | H+ + NADH + (R)-Lactaldehyde → NAD+ + (R)-Propane-1,2-Diol | cytosol | 1.1.1.21 | AKR7A2 | 12071861, 9823300
HMR_8540 | Oxygen + 5,6-Dihydroxyindole-2-Carboxylate + Indole-5,6-Quinone → H2O + Eumelanin | cytosol | 3.1.3.67 | - | -
HMR_8608: D-Amino-Acid Oxidase | Oxygen + D-Proline → Hydrogen Peroxide + H+ + 1-Pyrroline-2-Carboxylate | cytosol | 1.4.3.3 | DAO | -
HMR_8749 | H+ + Bicarbonate ⇌ Carbonic Acid | cytosol | 2.7.1.68 | - | -
HMR_9022 | Tag-Extraction → 0.5 Triglyceride + 0.5 Tags-Chylomicron-Pool | extracellular space | - | - | -
HMR_9490: Ubiquitin-C-Terminal-Thiolester Hydrolase | H2O + Ubiquitin-C-Terminal-Thiolester → Thiol + Ubiquitin | cytosol | 3.1.2.15 | USP2 or USP28 or USP36 or USP13 or OTUD5 or USP33 or CYLD or USP40 or USP48 or USP14 or USP11 or USP10 or USP31 or USP42 or USP46 or USP5 or USP4 or USP9Y or USP34 or USP35 or USP45 or STAMBP or USP22 or USP9X or USP6 or USP29 or USP26 or USP30 or PAN2 or USP15 or USP37 or USP44 or USP20 or STAMBPL1 or USP8 or USP3 or USP21 or USP12 or USP43 or USP25 or USP16 or USP41P or USP24 or USP1 or USP49 or USP38 or USP47 or USP32 or USP19 or USP18 or USP7 or USP17L2 or USP17L5 or USP17L30 or USP17L30 or USP17L30 or USP17L30 or USP17L30 or USP17L30 or USP17L30 or USP51 or USP17L22 or USP17L9P | -
HMR_9492: Peptidylproline Cis-Trans-Isomerase | Peptidylproline-(Omega=0) ⇌ Peptidylproline-(Omega=180) | cytosol | 5.2.1.8 | FKBP4 or FKBP6 or FKBP7 or PPIE or FKBP1A or FKBP5 or PPIL2 or FKBP3 or PIN4 or FKBP8 or FKBP14 or PPIF or PPWD1 or NKTR or FKBP1B or FKBP9 or PIN1 or PPIL4 or FKBP11 or PPIL1 or PPIG or FKBP10 or CWC27 or PPIB or PPIC or PPID or PPIH or FKBP2 or PPIL6 or PPIA or PPIAL4C or PPIAL4E or PPIAL4G or PPIL3 or PPIAL4A | -
HMR_9496: Protein-Glutamine:Amine Gamma-Glutamyltransferase | Protein-Glutamine + Alkylamine → Ammonium + Protein-N5-Alkylglutamine | cytosol | 2.3.2.13 | TGM1 or TGM5 or F13A1 or TGM3 or F13B or TGM7 or TGM4 or TGM6 or TGM2 | -
HMR_9499: S-Palmitoylprotein Hydrolase | H2O + S-Palmitoylprotein → Hexadecanoate (N-C16:0) + Protein-L-Cysteine | cytosol | 3.1.2.22 | PPT1 or PPT2 or PPT2 or PPT2 or PPT2 or PPT2 or PPT2 | -
HMR_9502: Prolyl Oligopeptidase | H2O + Oxytocin → H+ + Glycinamide + Oxytocin-1-8 | cytosol | 3.4.21.26 | PREP | -
HMR_9503: Rhodopsin Kinase | ATP + Rhodopsin → ADP + Phosphorhodopsin | cytosol | 2.7.11.14 | GRK7 or GRK1 | -
HMR_9506: Polynucleotide 3'-Phosphohydrolase | H2O + 3'-Phosphopolynucleotide → 2 H+ + Orthophosphate + Polynucleotide | cytosol | 3.1.3.32 | PNKP | -
HMR_9507: 5'-Phosphopolynucleotide 5'-Phosphohydrolase | H2O + 5-Phosphopolynucleotide → Orthophosphate + Polynucleotide | cytosol | 3.1.3.33 | RNGTT | -
HMR_9512: Tetradecanoyl Coenzyme A:Glycylpeptide N-Tetradecanoyltransferase | CoA + N-Tetradecanoylglycylpeptide ⇌ Myristoyl Coenzyme A + Glycylpeptide | cytosol | 2.3.1.97 | NMT1 or NMT2 | -
HMR_9513: Nomega, Nomega'-Dimethyl-L-Arginine Dimethylamidohydrolase | H2O + NG,NG-Dimethyl-L-arginine → L-Citrulline + Dimethylamine | cytosol | 3.5.3.18 | DDAH1 or DDAH2 | -
HMR_9515: N-Acyl-O-Acetylneuraminate O-Acetylesterase | H2O + N-Acetyl-O-Acetylneuraminate → Acetate + N-Acetylneuraminate | cytosol | 3.1.1.53 | SIAE | -
r0400: N-Acetylneuraminate, Ferrocytochrome-B5:Oxygen Oxidoreductase (N-Acetyl-Hydroxylating) | H2O + Oxygen + NAD+ + 3 N-Acetylneuraminate → H+ + NADH + 3 NeuNGc | cytosol | 1.14.18.2 | CMAHP | 11522391, 12192086
HMR_9522: Aminoacyl-tRNA Aminoacylhydrolase | H2O + N-Substituted-Aminoacyl-tRNA → N-Substituted-Amino-Acid + TRNA | cytosol | 3.1.1.29 | PTRH2 or MRPL58 or PTRH1 | -
HMR_9524: TRNA-Uridine Uracilmutase | TRNA-Pseudouridine ⇌ TRNA-Uridine | cytosol | 5.4.99.12 | PUS1 | -
HMR_9528: ATP:Beta-Adrenergic-Receptor Phosphotransferase | H+ + ATP + Beta-Adrenergic-Receptor → ADP + Phospho-Beta-Adrenergic-Receptor | cytosol | 2.7.11.15 | GRK3 or GRK2 | -
HMR_9529: N-Acetylmuramoyl-Ala Amidohydrolase | H2O + N-Acetylmuramoyl-Ala → L-Alanine + N-Acetylmuramate | cytosol | 3.5.1.28 | PGLYRP1 or PGLYRP3 or PGLYRP2 or PGLYRP4 | -
HMR_9531: N-Linked-Glycopeptide- (N-Acetyl-Beta-D-Glucosaminyl)-L-Asparagine Amidohydrolase | H2O + 4-N-(N-Acetyl-D-Glucosaminyl)-Protein → N-Acetyl-Beta-D-Glucosaminylamine + Peptide-L-Aspartate | cytosol | 3.5.1.52 | NGLY1 | -
HMR_9535: ATP:[3-Methyl-2-Oxobutanoate Dehydrogenase (Lipoamide)] Phosphotransferase | H+ + ATP + [3-Methyl-2-Oxobutanoate Dehydrogenase (2-Methylpropanoyl-Transferring)] ⇌ ADP + [3-Methyl-2-Oxobutanoate Dehydrogenase (2-Methylpropanoyl-Transferring)] Phosphate | cytosol | 2.7.11.4 | BCKDK | -
HMR_9536: Sn-Glycero-3-Phospho-1-Inositol Inositolphosphohydrolase | H2O + Sn-Glycero-3-Phospho-1-Inositol → H+ + Glycerol + 1D-Myo-Inositol 1-Phosphate | cytosol | 3.1.4.43 | GDPD2 or ANXA3 | -
HMR_9537: 1- (Sn-Glycero-3-Phospho)-1D-Myo-Inositol Glycerophosphohydrolase | H2O + Sn-Glycero-3-Phospho-1-Inositol → H+ + Myo-Inositol + Glycerol 3-Phosphate | cytosol | 3.1.4.44 | GDE1 | -
HMR_0535: Glycerol-3-Phosphate 1-O-Acyltransferase | Gamma-Linolenoyl Coenzyme A + Glycerol 3-Phosphate → CoA + 1-(6Z,9Z,12Z-Octadecatrienoyl)-Glycero-3-Phosphate | cytosol | 2.3.1.15 | GPAM or GPAT3 or GPAT4 or GPAT2 | 12573444, 17170135, 17389595
HMR_0539: Glycerol-3-Phosphate 1-O-Acyltransferase | (9Z,12Z,15Z,18Z)-Tetracosatetraenoyl Coenzyme A + Glycerol 3-Phosphate → CoA + 1-Acylglycerol-3P-9,12,15,18-Tetraco | cytosol | 2.3.1.15 | GPAM or GPAT3 or GPAT4 or GPAT2 | 12573444, 17170135, 17389595
HMR_0540: Glycerol-3-Phosphate 1-O-Acyltransferase | Tetracosa-6,9,12,15,18-All-Cis-Pentaenoyl Coenzyme A + Glycerol 3-Phosphate → CoA + 1-Acylglycerol-3P-6,9,12,15,18-Tetraco | cytosol | 2.3.1.15 | GPAM or GPAT3 or GPAT4 or GPAT2 | 12573444, 17170135, 17389595
HMR_9538: NAD (P)H Dehydrogenase (Quinone) | H+ + NADH + Vitamin-K ⇌ NAD+ + Reduced-Vitamin-K | cytosol | 1.6.5.2, 1.10.99.2 | NQO2 or NQO1 | -
HMR_9539: Vitamin K:Oxidized-Dithiothreitol Oxidoreductase | H2O + Trans-1,2-Dithiane-4,5-Diol + Vitamin-K → 1,4-Dithiothreitol + Vitamin-K-Epoxide | cytosol | 1.1.4.1 | VKORC1 | -
HMR_9543: L-Glutaminyl-Peptide Gamma-Gluramyltransferase (Cyclizing) | H+ + L-Glutaminyl-Peptide → Ammonium + 5-Oxoprolyl-Peptide | cytosol | 2.3.2.5 | QPCT | -
HMR_9545: Peptidyl-L-Lysyl-Peptide:Oxygen 6-Oxidoreductase (Deaminating) | H2O + Oxygen + H+ + Peptidyl-L-Lysyl-Peptide → Hydrogen Peroxide + Ammonium + Peptidyl-Allysyl-Peptide | cytosol | 1.4.3.13 | LOX or LOXL2 | -
HMR_9546: Rna-3'-Phosphate:Rna Ligase (Cyclizing, AMP-Forming) | ATP + Rna-3-Terminal-Phosphate ⇌ H+ + AMP + Diphosphate + Rna-Terminal-2,3-Cyclic-Phosphate | cytosol | 6.5.1.4 | RCL1 or RTCA | -
HMR_9548: Glycoprotein-N-Acetyl-D-Glucosaminyl-Phospho-D-Mannose N-Acetyl-D-Glucosaminylphosphohydrolase | H2O + Glycoprotein-N-Acetyl-D-Glucosaminyl-Phospho-D-Mannose ⇌ N-Acetyl-D-Glucosamine + Glycoprotein-Phospho-D-Mannose | cytosol | 3.1.4.45 | NAGPA | -
HMR_9551: Formyl-L-Methionyl Peptide Amidohydrolase | H2O + Formyl-L-Methionyl-Peptide → H+ + Formate + Methionyl-Peptide | cytosol | 3.5.1.88 | PDF | -
HMR_9552: Diphospho-Myo-Inositol-Polyphosphate Diphosphohydrolase | H2O + Diphospho-Myo-Inositol-Polyphosphate → Orthophosphate + Myo-Inositol-Polyphosphate | cytosol | 3.6.1.52 | NUDT3 or NUDT10 or NUDT4 or NUDT11 | -
HMR_9554: Acyloxyacyl Hydrolase | 2 H2O + 3-(Acyloxy)Acyl-Group-Of-Bacterial-Toxin → 2 Fatty-Acid-Ld-Tg1-Pool + 3-Hydroxyacyl-Group-Of-Bacterial-Toxin | cytosol | 3.1.1.77 | AOAH | -
HMR_9561: HMR 9561 | H2O + Retinyl Palmitate → Hexadecanoate (N-C16:0) + Retinol | extracellular space | - | CLPS | 10769148, 8017323
HMR_9579: ATP:Protamine O-Phosphotransferase | ATP + Protamine → ADP + O-Phosphoprotamine | cytosol | 2.7.11.1 | PRKAR2B or MARK4 or MAP4K3 or MAP4K5 or VRK2 or DAPK2 or TRIO or EIF2AK2 or RIOK2 or WNK1 or HIPK2 or SLK or ROCK1 or MAST4 or CSNK2A2 or MAP4K4 or RPS6KA2 or MYO3B or RPS6KA6 or SPEG or MARK2 or STK10 or NUAK1 or MARK3 or PAK3 or ARAF or MKNK1 or STK17B or ULK2 or MAST2 or EIF2AK1 or AURKA or MAPKAPK5 or IRAK3 or TRPM7 or VNN3P or MYO3A or SRPK1 or CDC7 or MAST3 or PRKY or MKNK2 or VRK1 or RPS6KA5 or SGK2 or STK4 or CSNK2A1 or PAK5 or RIOK3 or PIM2 or STK24 or SGK3 or RIPK2 or STK3 or MAP4K1 or DMPK or VRK3 or AURKC or AKT2 or MAST1 or LIMK1 or RPS6KB1 or PRKAR1A or HIPK3 or STK38 or PRP4K or CSNK1A1 or PRKAR2A or NEK11 or MAPKAPK3 or NEK4 or STK16 or PASK or AAK1 or MARK1 or AKT3 or NEK2 or RPS6KA1 or SGK1 or TRPM6 or NEK6 or NEK9 or MASTL or CIT or RIOK1 or GTF2F1 or STK35 or WNK4 or PKMYT1 or EIF2AK4 or RIPK3 or PRKCSH or STK33 or PAK4 or LATS1 or RAF1 or DSTYK or DCLK1 or CSNK1G2 or IRAK2 or ROCK2 or ERN2 or STK26 or TAOK3 or SRPK2 or NEK3 or RPS6KC1 or PRPF4 or PIM1 or RIPK1 or NEK1 or PAK6 or BMP2K or TSSK4 or ULK3 or PDPK1 or MINK1 or CSNK1D or HUNK or AKT1 or MAP3K21 or CDC42BPA or MYLK4 or TLK2 or CASK or TAF1 or PSKH2 or PAK1 or ATM or CHEK1 or TAOK2 or LATS2 or CSNK1G3 or NEK7 or UHMK1 or STK32B or LRRK1 or TNIK or TTN or BUB1B or SMG1 or BRAF or PINK1 or PSKH1 or KALRN or BRSK1 or TAOK1 or SIK3 or NEK8 or RPS6KA4 or TSSK3 or MAPKAPK2 or HIPK1 or STK36 or NUAK2 or SNRK or STK17A or WNK2 or MELK or STK32C or ILK or WEE1 or DAPK3 or ULK4 or MAP4K2 or MLKL or CSNK1G1 or STK32A or BUB1 or SIK2 or DCLK2 or CDC42BPG or EIF2AK3 or TP53RK or MOS or OXSR1 or BRSK2 or ATR or RPS6KB2 or FKBP9P1 or ULK1 or RPS6KA3 or TSSK6 or ERN1 or GAK or AURKB or CSNK1A1L or PAK2 or LMTK1 or LIMK2 or RIPK4 or CHEK2 or IRAK1 or SRPK3 or BCR or PRKAR1B or SBK1 or LRRK2 or STK31 or PIK3R4 or WNK3 or DAPK1 or NEK5 or IRAK4 or PIM3 or TLK1 or STK39 or CDC42BPB or WHR1 or TSSK2 or STK38L or TSSK1B or CSNK1E or WEE2 or HYAL6P or PRKDC | -
HMR_9727: Glycogen (Starch) Synthase | Uridine-5'-Diphosphate-Glucose → Uridine Diphosphate + Glycogen | cytosol | 2.4.1.11 | GYS1 or GYS2 or PPP1R3B or PPP1R3C | -
HMR_9797 | H2O + H+ + Adenine → Ammonium + Hypoxanthine | cytosol | - | - | -
xenobiotics: Xenobiotics (from HMR) | 4,5-Dihydro-4-Hydroxy-5-S-Glutathionyl-BenzoPyrene + 7,8-Dihydro-7-Hydroxy-8-S-Glutathionyl-BenzoPyrene + BenzoPyrene-7,8-Dihydrodiol-9,10-Oxide + 9-HydroxybenzoPyrene-4,5-Oxide + (1R)-Hydroxy-(2R)-Glutathionyl-1,2-Dihydronaphthalene + 1,2-Naphthoquinone + 1,2-Dihydroxy-3,4-Epoxy-1,2,3,4-Tetrahydronaphthalene + 1,4-Naphthoquinone + (1S)-Hydroxy-(2S)-Glutathionyl-1,2-Dihydronaphthalene + Aflatoxin Q1 + Aflatoxin-M1-8,9-Epoxide + Aflatoxin B1-Endo-8,9-Epoxide + Aflatoxin B1Exo-8,9-Epoxide-Gsh + 6-[2,3-Dihydroxy-1-(Hydroxymethyl)Propyl]-1,2-Dihydro-7-Hydroxy-9-Methoxy-CyclopentaBenzopyran-3,4-Dione + S-(1,2-Dichlorovinyl)Glutathione + Hydrochloric Acid + Dichloroacetate + Trichloroethanol Glucuronide + 3,4-Dihydro-3-Hydroxy-4-S-Glutathionyl Bromobenzene + 4-Bromo-3,5-Cyclohexadiene-1,2-Dione + 2-Bromophenol + 2,3-Dihydro-2-S-Glutathionyl-3-Hydroxy Bromobenzene + (1Aalpha,2Beta,3Alpha,11Calpha)-1A,2,3,11C-Tetrahydro-6,11-Dimethylbenzo[6,7]Phenanthro[3,4-B]Oxirene-2,3-Diol + 7-Hydroxymethyl-12-MethylbenzAnthracene Sulfate + Trans-5,6-Dihydro-5,6-Dihydroxy-7,12-DimethylbenzAnthracene + 4-(Methylnitrosamino)-1-(1-Oxido-3-Pyridinyl)-1-Butanone + 4-(Methylnitrosamino)-1-(3-Pyridyl)-1-Butanol Glucuronide + Nnal-N-Glucuronide + 4-(Methylnitrosamino)-1-(3-Pyridyl-N-Oxide)-1-Butanol + Nitrogen + 3-Succinoylpyridine + N-Nitrosomethanamine + Gamma-Hydroxy-3-Pyridinebutanoate + 1-Nitro-5-Hydroxy-6-Glutathionyl-5,6-Dihydronaphthalene + 1-Nitro-5-Glutathionyl-6-Hydroxy-5,6-Dihydronaphthalene + 1-Nitro-5,6-Dihydroxy-Dihydronaphthalene + 1-Nitro-7-Hydroxy-8-Glutathionyl-7,8-Dihydronaphthalene + 1-Nitro-7-Glutathionyl-8-Hydroxy-7,8-Dihydronaphthalene + 1-Naphthylamine + S-(2,2-Dichloro-1-Hydroxy)Ethyl Glutathione + 2,2-Dichloro-1,1-Ethanediol + 2 Hydrobromic Acid + S-(2-Hydroxyethyl)Glutathione → | cytosol | 2.4.1.259 | - | -
HMR_6588: Phosphatidylinositol 3-Kinase | ATP + 1-Phosphatidyl-1D-Myo-Inositol 5-Phosphate → H+ + ADP + 1-Phosphatidyl-1D-Myo-Inositol 3,5-Bisphosphate | Golgi apparatus | 2.7.1.137 | PIK3C3 | 9211928, 9043658, 11493657, 10358929
HMR_1048: Glutathione Peroxidase | 12-Hydroperoxyeicosa-5,8,10,14-tetraenoate ⇌ (5Z,9E,14Z)-(8Xi,11R,12S)-11,12-Epoxy-8-Hydroxyicosa-5,9,14-Trienoate | peroxisome | 1.11.1.9 | GPX7 or PRDX6 or GPX8 or GPX4 or GPX2 or GPX6 or GPX3 or GPX5 or GPX1 | 9837935, 3942774, 2377602, 10224163
HMR_1233: Carbonyl Reductase (NADPH) | H+ + NADPH + 10,11-Dihydro-12-Oxo-Ltb4 → NADP+ + 10,11-Dihydro-Leukotriene B4 | peroxisome | 1.1.1.184 | DHRS4 or CBR1 or CBR3 | 9862787, 8244977
HMR_1266: Long-Chain-Fatty-Acid Coenzyme A Ligase | CoA + ATP + 10,11-Dihydro-Leukotriene B4 ⇌ AMP + Diphosphate + 10,11-Dihydro-Ltb4 Coenzyme A | peroxisome | 6.2.1.3 | ACSL4 or ACSBG1 or ACSL3 or ACSBG2 or SLC27A2 or ACSL1 or ACSL6 or ACSL5 | 9784915
HMR_1151 | H+ + NADPH + 5-Oxo-6-Trans-Leukotriene B4 ⇌ NADP+ + 6,7-Dihydro-5-Oxo-Leukotriene B4 | endoplasmic reticulum | - | CYP3A43 or CYP2D6 or CYP3A5 or CYP2C18 or CYP2E1 or CYP2J2 or CYP19A1 or CYP1B1 or CYP2C9 or CYP2C8 or CYP1A1 or CYP1A2 or CYP4B1 or CYP2U1 or CYP3A4 or CYP3A7 or CYP2S1 or CYP4F11 or CYP4Z1 or CYP4F12 or CYP4X1 or CYP4F8 or CYP2B6 or CYP2F1 or CYP2A13 or CYP2A7 or CYP2A6 | -
MAR01159 | AMP + Diphosphate + 5-Oxo-12(R)-Hydroxy-Eicosa-8E,10E,14Z-Trienoyl Coenzyme A ⇌ ATP + CoA + 6,7-Dihydro-5-Oxo-Leukotriene B4 | endoplasmic reticulum | - | ACSL4 or ACSBG1 or ACSL3 or ACSBG2 or SLC27A2 or ACSL1 or ACSL6 or ACSL5 or MEIKIN | -
HMR_5167 | 420 H2O + 315 ATP + L-Tyrosyl-tRNA(Tyr) + 8 L-Alanyl-tRNA(Ala) + 3 L-Asparaginyl-tRNA(Asn) + 7 L-Aspartyl-tRNA(Asp) + 5 L-Cysteinyl-tRNA(Cys) + 5 Glutaminyl-tRNA + 10 L-Glutamyl-tRNA(Glu) + 5 Glycyl-tRNA(Gly) + L-Histidyl-tRNA(His) + 4 L-Isoleucyl-tRNA(Ile) + 6 L-Leucyl-tRNA(Leu) + 12 L-Lysyl-tRNA(Lys) + 3 L-Methionyl-tRNA(Met) + 9 L-Phenylalanyl-tRNA(Phe) + 3 L-Prolyl-tRNA(Pro) + 7 L-Seryl-tRNA(Ser) + 4 L-Threonyl-tRNA(Thr) + L-Tryptophanyl-tRNA(Trp) + 11 L-Valyl-tRNA(Val) → 315 ADP + 315 Orthophosphate + Reduced Thioredoxin + TRNA(Tyr) + 8 TRNA(Ala) + 3 TRNA(Asn) + 7 TRNA(Asp) + 5 TRNA(Cys) + 5 TRNA(Gln) + 10 TRNA(Glu) + 5 TRNA(Gly) + TRNA(His) + 4 TRNA(Ile) + 6 TRNA(Leu) + 12 TRNA(Lys) + 3 TRNA(Met) + 9 TRNA(Phe) + 3 TRNA(Pro) + 7 TRNA(Ser) + 4 TRNA(Thr) + TRNA(Trp) + 11 TRNA(Val) | cytosol | 2.4.2.31 | - | 14702039, 15164053, 16097034, 1874447, 1998498, 2176490, 2785919, 3170595
HMR_3264: Acetyl Coenzyme A C-Acyltransferase | CoA + 3-Oxomyrist-7-Enoyl Coenzyme A → Acetyl Coenzyme A + Cis-Laur-5-Enoyl Coenzyme A | mitochondrion | 2.3.1.16, 1.1.1.211 | HADHA or HADHB or ACAA2 | 9920399, 9568246, 7923814
HMR_3256: Acetyl Coenzyme A C-Acyltransferase | CoA + 3-Oxopalmitoleoyl Coenzyme A → Acetyl Coenzyme A + Cis-Myrist-7-Enoyl Coenzyme A | mitochondrion | 2.3.1.16, 1.1.1.211 | HADHA or HADHB or ACAA2 | 7923814, 9920399, 9568246
HMR_3258: Medium-Chain Acyl Coenzyme A Dehydrogenase | FAD + Cis-Myrist-7-Enoyl Coenzyme A → FADH2 + Trans,Cis-Myristo-2,7-Dienoyl Coenzyme A | mitochondrion | 1.3.8.7, 1.3.8.8, 1.3.8.9, 1.3.99.- | ACADVL or ACADL or ACADM or ACAD9 | 1047780, 8973539, 11135616
HMR_1147: Carbonyl Reductase (NADPH) | H+ + NADPH + 5-Oxo-6-Trans-Leukotriene B4 ⇌ NADP+ + 6-Trans-Leukotriene B4 (5S,12R-Dihydroxy-6E,8E,10E,14Z-Eicosatetraenoic Acid) | mitochondrion | 1.1.1.184 | DHRS4 or CBR1 or CBR3 | 9694844
HMR_1049: Glutathione Peroxidase | 12-Hydroperoxyeicosa-5,8,10,14-tetraenoate ⇌ (5Z,9E,14Z)-(8Xi,11R,12S)-11,12-Epoxy-8-Hydroxyicosa-5,9,14-Trienoate | endoplasmic reticulum | 1.11.1.9 | GPX7 or PRDX6 or GPX8 or GPX4 or GPX2 or GPX6 or GPX3 or GPX5 or GPX1 | 9837935, 3942774, 2377602, 10224163
HMR_1018: Arachidonate 5-Lipoxygenase | Oxygen + 15S-Hydroperoxyeicosatetraenoate → Hydrogen Peroxide + 5(S),6(S)-Epoxy-15(S)-Hydroxy-7E,9E,11Z,13E-Eicosatetraenoic Acid Anion | peroxisome | 1.13.11.34 | ALOX5 | 9870464, 11323741
HMR_1149 | H+ + NADPH + 5-Oxo-6-Trans-Leukotriene B4 ⇌ NADP+ + 6,7-Dihydro-5-Oxo-Leukotriene B4 | cytosol | 3.4.-.- | CYP3A43 or CYP2D6 or CYP3A5 or CYP2C18 or CYP2E1 or CYP2J2 or CYP19A1 or CYP1B1 or CYP2C9 or CYP2C8 or CYP1A1 or CYP1A2 or CYP4B1 or CYP2U1 or CYP3A4 or CYP3A7 or CYP2S1 or CYP4F11 or CYP4Z1 or CYP4F12 or CYP4X1 or CYP4F8 or CYP2B6 or CYP2F1 or CYP2A13 or CYP2A7 or CYP2A6 | -
HMR_6955: Putrescine Aminotransferase | H2O + 1-Pyrroline ⇌ 4-Aminobutanal | mitochondrion | 2.6.1.82 | - | 7040832, 10047787
r0464: 4-Aminobutyraldehyde:NAD+ Oxidoreductase | H2O + NADP+ + 4-Aminobutanal ⇌ 2 H+ + NADPH + 4-Aminobutanoate | mitochondrion | 1.2.1.3 | ALDH3A2 or ALDH2 or ALDH1B1 or ALDH9A1 or ALDH7A1 | 10467734, 11790142, 4817964, 8155713, 8645224, 8786138
r0549: 4-Aminobutanal:NAD+ 1-Oxidoreductase | H2O + NAD+ + 4-Aminobutanal ⇌ 2 H+ + NADH + 4-Aminobutanoate | mitochondrion | 1.2.1.3 | ALDH3A2 or ALDH2 or ALDH1B1 or ALDH9A1 or ALDH7A1 | 2925663, 8155713, 8269919, 8786138, 9417993
HMR_6822 | Norepinephrine → 5 H+ + Noradrenochrome | cytosol | - | - | -
MAR00804 | H2O + Trihexosyl Ceramide → D-Galactose + Beta-D-Galactosyl-1,4-Beta-D-Glucosylceramide | lysosome | - | HEXB or HEXD or HEXA | -
MAR00826 | H2O + Alpha-N-Acetylneuraminosyl-(2->3)-Beta-D-Galactosyl-(1->4)-Beta-D-Glucosylceramide → N-Acetylneuraminate + Beta-D-Galactosyl-1,4-Beta-D-Glucosylceramide | lysosome | - | NEU2 or NEU3 or NEU4 or NEU1 | -
MAR00832 | H2O + Gm1-Pool → D-Galactose + Gm2-Pool | lysosome | - | LCT and GLB1L and GLB1 and TMPPE | -
MAR00838 | H2O + N-Acetylneuraminosyl-D-Galactosyl-N-Acetyl-D-Galactosaminyl-(N-Acetylneuraminosyl)-D-Galactosyl-D-Glucosylceramide Dianion → N-Acetylneuraminate + Gm1-Pool | cytosol | - | NEU2 or NEU3 or NEU4 or NEU1 | -
MAR01105 | NADP+ + Leukotriene B4 → H+ + NADPH + 12-Oxo-Leukotriene B4 | peroxisome | - | DHRS4 or CBR1 or CBR3 | -
MAR01152 | H+ + NADPH + 5-Oxo-6-Trans-Leukotriene B4 ⇌ NADP+ + 6,7-Dihydro-5-Oxo-Leukotriene B4 | peroxisome | - | CYP3A43 or LOC107987479 or CYP3A5 or CYP2C18 or CYP2J2 or CYP19A1 or CYP1B1 or CYP1A1 or CYP4B1 or CYP2U1 or CYP3A7 or CYP2S1 or CYP4F11 or CYP4Z1 or CYP4F12 or CYP4X1 or CYP4F8 or CYP2B6 or CYP2F1 or CYP2A13 or CYP2A7 or CYP3A7-CYP3A51P | -
HMR_1156: Unspecific Monooxygenase | H+ + NADPH + 6,7-Dihydro-5-Oxo-Leukotriene B4 ⇌ NADP+ + 6,7-Dihydro-Leukotriene B4 | peroxisome | 1.14.14.1 | CYP3A43 or CYP2D6 or CYP3A5 or CYP2C18 or CYP2E1 or CYP2J2 or CYP19A1 or CYP1B1 or CYP2C9 or CYP2C8 or CYP1A1 or CYP1A2 or CYP4B1 or CYP2U1 or CYP3A4 or CYP3A7 or CYP2C19 or CYP2S1 or CYP4F11 or CYP4Z1 or CYP4F12 or CYP4X1 or CYP4F8 or CYP2B6 or CYP2F1 or CYP2A13 or CYP2A7 or CYP2A6 | 9694844
HMR_1160: Long-Chain-Fatty-Acid Coenzyme A Ligase | CoA + ATP + 6,7-Dihydro-5-Oxo-Leukotriene B4 ⇌ AMP + Diphosphate + 5-Oxo-12(R)-Hydroxy-Eicosa-8E,10E,14Z-Trienoyl Coenzyme A | peroxisome | 6.2.1.3 | ACSL4 or ACSBG1 or ACSL3 or ACSBG2 or SLC27A2 or ACSL1 or ACSL6 or ACSL5 | 9784915
MAR01234 | Oxygen + H+ + NADPH + 10,11-Dihydro-Leukotriene B4 → H2O + NADP+ + 20-Oh-10,11-Dihydro-Leukotriene B4 | cytosol | - | CYP4F11 or CYP4F22 or CYP4F2 or CYP4F8 or CYP4F3 | -
MAR01265 | AMP + Diphosphate + 10,11-Dihydro-Ltb4 Coenzyme A ⇌ ATP + CoA + 10,11-Dihydro-Leukotriene B4 | endoplasmic reticulum | - | ACSL4 or ACSBG1 or ACSL3 or ACSBG2 or SLC27A2 or ACSL1 or ACSL6 or ACSL5 or MEIKIN | -
MAR01235 | Oxygen + H+ + NADPH + 10,11-Dihydro-Leukotriene B4 → H2O + NADP+ + 20-Oh-10,11-Dihydro-Leukotriene B4 | endoplasmic reticulum | - | CYP4F11 or CYP4F22 or CYP4F2 or CYP4F8 or CYP4F3 | -
MAR01570 | H+ + NADPH + Zymosterol → NADP+ + Cholesta-8(9)-En-3Beta-Ol | cytosol | - | DHCR24 | -
MAR01609 | NAD+ + 5Beta-Cholestane-3Alpha,7Alpha,12Alpha,26-Tetrol → H+ + NADH + 3Alpha,7Alpha,12Alpha-Trihydroxy-5Beta-Cholestan-26-Al | mitochondrion | - | CYP27A1 | -
MAR01613 | Oxygen + NADH + 3Alpha,7Alpha,12Alpha-Trihydroxy-5Beta-Cholestan-26-Al → H2O + NAD+ + 3Alpha,7Alpha,12Alpha-Trihydroxy-5Beta-Cholestanoate | mitochondrion | - | CYP27A1 | -
MAR01926 | Cholesterol-Star → Cholesterol + Star | mitochondrion | - | - | -
MAR02001 | Oxygen + H+ + 2 NADPH + Cortisol → 2 H2O + 2 NADP+ + Acetate + 11Beta-Hydroxyandrost-4-Ene-3,17-Dione | endoplasmic reticulum | - | CYP17A1 or CYP11B1 or CYP11B2 or BCO2 | -
MAR02401 | H+ + NADPH + 2-Trans-9,12,15,18-All-Cis-Tetracosapentaenoyl Coenzyme A → NADP+ + (9Z,12Z,15Z,18Z)-Tetracosatetraenoyl Coenzyme A | cytosol | - | TECR or TECRL | -
MAR02411 | CoA + 3-Oxo-All-Cis-6,9,12,15,18-Tetracosapentaenoyl Coenzyme A → Acetyl Coenzyme A + (4Z,7Z,10Z,13Z,16Z)-Docosapentaenoyl Coenzyme A | peroxisome | - | ACAA1 and MYO5B | -
MAR03306 | Oxygen + Cis,Cis-Palmito-7,10-Dienoyl Coenzyme A → Hydrogen Peroxide + Trans,Cis,Cis-2,7,10-Hexadecatrienoyl Coenzyme A | peroxisome | - | ACOX3 or ACOX1 | -
MAR03311 | Oxygen + Cis,Cis-Myristo-5,8-Dienoyl Coenzyme A → Hydrogen Peroxide + Trans-2-Cis,Cis-5,8-Tetradecatrienoyl Coenzyme A | peroxisome | - | ACOX3 or ACOX1 | -
MAR03369 | Oxygen + Cis-Myrist-7-Enoyl Coenzyme A → Hydrogen Peroxide + Trans,Cis-Myristo-2,7-Dienoyl Coenzyme A | peroxisome | - | ACOX3 or ACOX1 | -
MAR03444 | FAD + Arachidonoyl Coenzyme A → FADH2 + 2-Trans-Cis,Cis,Cis,Cis-4,8,11,14-Eicosapentaenoyl Coenzyme A | mitochondrion | - | ACADVL or ACADL or ACADM or ACAD9 | -
RE2995M: Dodecenoyl Coenzyme A Isomerase | 2-Trans-Cis,Cis,Cis,Cis-4,8,11,14-Eicosapentaenoyl Coenzyme A ⇌ Trans-3-Cis-5,8,11,14-Eicosapentaenoyl Coenzyme A | mitochondrion | 5.3.3.8 | ECI1 or ECI2 or EHHADH or ECH1 | 10407780, 7775433
MAR03763 | H+ + CoA + Methylmalonate → H2O + (R)-Methylmalonyl Coenzyme A | mitochondrion | - | ALDH6A1 | -
MAR04268 | NAD+ + ATP → H+ + NADP+ + ADP | mitochondrion | - | NADK or NADK2 | -
MAR04279 | ATP + NAD+ → H+ + ADP + NADP+ | nucleus | - | NADK or NADK2 | -
MAR04755 | 3 Oxygen + Protoporphyrinogen Ix → 3 Hydrogen Peroxide + Protoporphyrin | mitochondrion | - | PPOX | -
MAR05127 | Ammonium ⇌ H+ + NH3 | cytosol | - | - | -
MAR05128 | Ammonium ⇌ H+ + NH3 | extracellular space | - | - | -
MAR05429 | H2O [cytosol] + ATP [cytosol] + 3 Sodium [cytosol] + 2 Potassium [extracellular space] → H+ [cytosol] + ADP [cytosol] + Orthophosphate [cytosol] + 3 Sodium [extracellular space] + 2 Potassium [cytosol] | several | - | (ATP1B4 and FXYD2 and ATP1A1) or (ATP1A2 and ATP1B2 and FXYD2) or (ATP1A2 and ATP1B3 and FXYD2) or (ATP1B4 and ATP1A3 and FXYD2) or (ATP1A3 and FXYD2 and ATP1B1) or (ATP1A3 and ATP1B2 and FXYD2) or (ATP1B3 and ATP1A3 and FXYD2) or (ATP1B4 and ATP1A4 and FXYD2) or (ATP1A4 and FXYD2 and ATP1B1) or (ATP1B2 and ATP1A4 and FXYD2) or (ATP1B3 and ATP1A4 and FXYD2) or (FXYD2 and ATP1B1 and ATP1A1) or (ATP1B2 and FXYD2 and ATP1A1) or (ATP1B3 and FXYD2 and ATP1A1) or (ATP1A2 and ATP1B4 and FXYD2) or (ATP1A2 and FXYD2 and ATP1B1) | -
MAR06406 | H2O [cytosol] + ATP [cytosol] + 2 Sodium [extracellular space] + Lipoate [extracellular space] → H+ [cytosol] + ADP [cytosol] + Orthophosphate [cytosol] + 2 Sodium [cytosol] + Lipoate [cytosol] | several | - | SLC5A6 | -
MAR06589 | ATP + 1-Phosphatidyl-1D-Myo-Inositol 5-Phosphate → ADP + H+ + 1-Phosphatidyl-1D-Myo-Inositol 3,5-Bisphosphate | endoplasmic reticulum | - | PIK3C3 | -
MAR06680 | 13-Cis-Retinoate + Uridine-5'-Diphosphate-Glucuronate → Uridine Diphosphate + Retinoyl Glucuronide | endoplasmic reticulum | - | UGT2B10 or UGT2A3 or UGT2B28 or UGT3A1 or UGT2B4 or UGT1A6 or UGT3A2 or UGT2B7 or UGT2A1 or UGT2B15 or UGT2B17 or UGT2B11 or UGT1A5 or UGT1A9 or UGT1A1 or UGT1A8 or UGT1A10 or UGT1A3 or UGT1A7 or UGT1A4 | -
MAR06685 | Uridine-5'-Diphosphate-Glucuronate + 5,6-Epoxy-13-Cis-Retinoate → Uridine Diphosphate + Rac-5,6-Epoxy-Retinoyl-Beta-D-Glucuronide | cytosol | - | UGT2B10 or UGT2A3 or UGT2B28 or UGT3A1 or UGT2B4 or UGT1A6 or UGT3A2 or UGT2B7 or UGT2A1 or UGT2B15 or UGT2B17 or UGT2B11 or UGT1A5 or UGT1A9 or UGT1A1 or UGT1A8 or UGT1A10 or UGT1A3 or UGT1A7 or UGT1A4 | -
MAR06767 | H2O + NADP+ + (4-Hydroxy-3-Methoxyphenyl)Acetaldehyde → 2 H+ + NADPH + Homovanillate | cytosol | - | ALDH3B1 or ALDH3A1 or ALDH3B2 or ALDH1A3 | -
MAR06783 | 3-(4-Hydroxyphenyl)Lactate → H2O + Trans-4-Coumarate | cytosol | - | - | -
MAR07301 | 4 H2O + (Alpha-D-Glucosyl)3-(Alpha-D-Mannosyl)8-Beta-D-Mannosyl-Diacetylchitobiosyl-L-Asparagine (Protein) → (Alpha-D-Mannosyl)7-Beta-D-Mannosyl-Diacetylchitobiosyl-L-Asparagine, Isoform A (Protein) + 3 D-Glucose + D-Mannose | Golgi apparatus | - | - | -
MAR07302 | 3 H2O + (Alpha-D-Glucosyl)2-(Alpha-D-Mannosyl)8-Beta-D-Mannosyl-Diacetylchitobiosyl-L-Asparagine (Protein) → (Alpha-D-Mannosyl)7-Beta-D-Mannosyl-Diacetylchitobiosyl-L-Asparagine, Isoform A (Protein) + 2 D-Glucose + D-Mannose | Golgi apparatus | - | - | -
MAR07303 | 2 H2O + (Alpha-D-Glucosyl)-(Alpha-D-Mannosyl)8-Beta-D-Mannosyl-Diacetylchitobiosyl-L-Asparagine (Protein) → (Alpha-D-Mannosyl)7-Beta-D-Mannosyl-Diacetylchitobiosyl-L-Asparagine, Isoform A (Protein) + D-Glucose + D-Mannose | Golgi apparatus | - | - | -
MAR07304 | 2 H2O + Glucosyl-(Alpha-D-Mannosyl)7-Beta-D-Mannosyl-Diacetylchitobiosyl-L-Asparagine, Isoform C (Protein) → (Alpha-D-Mannosyl)6-Beta-D-Mannosyl-Diacetylchitobiosyl-L-Asparagine (Protein) + D-Glucose + D-Mannose | Golgi apparatus | - | - | -
MAR07305 | 2 H2O + Glucosyl-(Alpha-D-Mannosyl)7-Beta-D-Mannosyl-Diacetylchitobiosyl-L-Asparagine, Isoform B (Protein) → (Alpha-D-Mannosyl)6-Beta-D-Mannosyl-Diacetylchitobiosyl-L-Asparagine (Protein) + D-Glucose + D-Mannose | Golgi apparatus | - | - | -
MAR07306 | 2 H2O + Glucosyl-(Alpha-D-Mannosyl)6-Beta-D-Mannosyl-Diacetylchitobiosyl-L-Asparagine (Protein) → (Alpha-D-Mannosyl)5-Beta-D-Mannosyl-Diacetylchitobiosyl-L-Asparagine (Protein) + D-Glucose + D-Mannose | Golgi apparatus | - | - | -
MAR07327 | Uridine-5'-Diphosphate-N-Acetyl-Alpha-D-Glucosamine + ((N-Acetyl-D-Glucosaminyl)2-(Alpha-D-Mannosyl)2-Beta-D-Mannosyl-Diacetylchitobiosyl)-L-Asparagine (Protein) → H+ + Uridine Diphosphate + ((N-Acetyl-D-Glucosaminyl)5-(Alpha-D-Mannosyl)2-Beta-D-Mannosyl-Diacetylchitobiosyl)-L-Asparagine (Protein) | Golgi apparatus | - | MGAT4A or MGAT4B or MGAT4C | -
MAR07436 | Uridine-5'-Diphosphate-N-Acetyl-D-Galactosamine + Protein-Linked Serine Residue (Glycosaminoglycan Attachment Site) → H+ + Uridine Diphosphate + Tn Antigen | Golgi apparatus | - | GALNT16 or GALNTL5 or GALNT7 or GALNT18 or GALNT3 or GALNT12 or GALNT8 or GALNT15 or GALNT5 or GALNT6 or GALNT1 or GALNT2 or GALNT13 or GALNT14 or GALNT10 or GALNTL6 or GALNT11 or GALNT9 or GALNT17 or GALNT4 or POC1B-GALNT4 | -
MAR08064 | Oxygen + 2 H+ + 2 3-Sulfino-L-Alanine → 2 L-Cysteic Acid | mitochondrion | - | - | -
MAR08406 | Trimannosyl-Glucosaminyl-Acylphosphatidylinositol (H4) + Glycophosphatidylinositol (Gpi)-Anchored Protein Precursor → Glycophosphatidylinositol (Gpi) Signal Sequence (C-Terminal Peptide) + M3Gacpail Prot Heparan Sulfate | endoplasmic reticulum | - | PIGS and PIGU and PIGT and PIGK and GPAA1 | -
MAR08561 | Oxygen + W-Hydroxyl Leukotriene B4 → H2O + H+ + W-Carboxy Leukotriene B4 | endoplasmic reticulum | - | - | -
MAR08615 | NADH + Cob(Ii)Alamin ⇌ H+ + NAD+ + Cob(I)Alamin | mitochondrion | - | MMAB or MMAA | -
MAR10061 | 2 H+ + 2 NADPH + acyl-CoA pool → CoA + Hydroxy Alkyl Chain + 2 NADP+ | peroxisome | - | FAR2 or FAR1 | -
MAR10066 | NAD+ + (20S)-20-Hydroxypregn-4-En-3-One → H+ + NADH + Progesterone | cytosol | - | AKR1C1 | -
MAR10067 | H2O + Myo-Inositol 1,3,4,5,6-Pentakisphosphate → Orthophosphate + Inositol 1,4,5,6-Tetrakisphosphate | cytosol | - | IPMK | -
MAR10068 | H2O + Inositol 1,4,5,6-Tetrakisphosphate → Orthophosphate + 1D-Myo-Inositol 1,4,5-Trisphosphate | cytosol | - | - | -
MAR10070 | Trans-1,2-Dithiane-4,5-Diol + 3-hydroxy-2-methyl-3-phytyl-2,3-dihydronaphthoquinone → 1,4-Dithiothreitol + 2,3-epoxy-2,3-dihydro-2-methyl-3-phytyl-1,4-naphthoquinone | cytosol | - | - | -
MAR10071 | NADP+ + 5alpha-Pregnan-20alpha-ol-3-one → H+ + NADPH + 5Alpha-Pregnane-3,20-Dione | cytosol | - | AKR1C3 | -
MAR10072 | NADP+ + 17alpha,20alpha-Dihydroxypregn-4-en-3-one → H+ + NADPH + 17Alpha-Hydroxyprogesterone | cytosol | - | AKR1C3 | -
MAR10116 | H+ + 5-Hydroxy-2-oxo-4-ureido-2,5-dihydro-1H-imidazole-5-carboxylate → CO2 + Allantoin | cytosol | - | URAD | -
RE2813C: Allantoinase | H2O + Allantoin ⇌ H+ + Allantoate | cytosol | 3.5.2.5 | - | 11342423, 8248161
PXTS2: Paraxanthine Synthase Type 2, Endoplasmic reticulum | Oxygen + H+ + NADH + Caffeine → H2O + NAD+ + Formaldehyde + Paraxanthine | endoplasmic reticulum | - | CYP1A2 | -
7MXO: 7-Methylxanthine: NAD+ Oxidoreductase, Endoplasmic reticulum | Oxygen + H+ + NADH + Paraxanthine → H2O + NAD+ + Formaldehyde + 7-Methylxanthine | endoplasmic reticulum | - | CYP1A2 | -
17DMO: 1,7-Dimethyluric acid  Synthase, Endoplasmic reticulum, Endoplasmic reticulum | H2O + Oxygen + Paraxanthine → Hydrogen Peroxide + 1,7-Dimethyluric acid | endoplasmic reticulum | - | CYP1A2 or CYP2A6 | -
PXTD2: Paraxanthine Demethylase, type 2, Endoplasmic reticulum | Oxygen + H+ + NADH + Paraxanthine → H2O + NAD+ + Formaldehyde + 1-Methylxanthine | endoplasmic reticulum | - | CYP1A2 | -
PXTD1: Paraxanthine Demethylase, type 1, Endoplasmic reticulum | Oxygen + H+ + NADPH + Paraxanthine → H2O + NADP+ + Formaldehyde + 1-Methylxanthine | endoplasmic reticulum | - | CYP1A2 | -
137TMS: 1,3,7-Trimethyluric acid Synthase, Endoplasmic reticulum | H2O + Oxygen + Caffeine → Hydrogen Peroxide + 1,3,7-Trimethyluric acid | endoplasmic reticulum | - | CYP1A2 or CYP3A4 or CYP2E1 or CYP2C8 or CYP2C9 | -
PXTS1: Paraxanthine Synthase Type 1, Endoplasmic reticulum | Oxygen + H+ + NADPH + Caffeine → H2O + NADP+ + Formaldehyde + Paraxanthine | endoplasmic reticulum | - | CYP1A2 | -
TBMS: Theobromine Synthase, Endoplasmic reticulum | Oxygen + H+ + NADH + Caffeine → H2O + NAD+ + Formaldehyde + Theobromine | endoplasmic reticulum | - | CYP1A2 or CYP2E1 | -
TPYS: Theophylline Synthase, Endoplasmic reticulum | Oxygen + H+ + NADH + Caffeine → H2O + NAD+ + Formaldehyde + Theophylline | endoplasmic reticulum | - | CYP1A2 or CYP3A4 or CYP2E1 or CYP2C8 or CYP2C9 | -
1MXO: 1-Methylxanthine: NAD+ Oxidoreductase, Endoplasmic reticulum | Oxygen + H+ + NADH + Theophylline → H2O + NAD+ + Formaldehyde + 1-Methylxanthine | endoplasmic reticulum | - | CYP1A2 | -
1MUO: Xanthine dehydrogenase: The oxidation to 1-methyluric acid, Lysosome | H2O + Oxygen + 1-Methylxanthine → Hydrogen Peroxide + 1-Methyluric acid | lysosome | - | XDH | -
37DMO: Xanthine Dehydrogenase: The oxidation to 3,7-Dimethyluric acid, Lysosome | H2O + Oxygen + Theobromine → Hydrogen Peroxide + 3,7-Dimethyluric acid | lysosome | - | XDH | -
7MUO: Xanthine Dehydrogenase: The oxidation to 7-methyluric acid, Lysosome | H2O + Oxygen + 7-Methylxanthine → Hydrogen Peroxide + 7-Methyluric acid | lysosome | - | XDH | -
acleua | H2O + N-Acetylleucine → Acetate + L-Leucine | cytosol | - | ACY1 | -
acthra | H2O + Acetyl-Threonine → Acetate + L-Threonine | cytosol | - | ACY1 | -
acileua | H2O + Acetyl Isoleucine (Chemspider Id: 9964364) → Acetate + L-Isoleucine | cytosol | - | ACY1 | -
acglua | H2O + N-Acetyl-L-Glutamate → L-Glutamate + Acetate | cytosol | - | ACY1 | -
Q-METHRED | Iron (Fe2+) + Dopamine O-Quinone → quinonemethide | cytosol | - | - | -
DHBOX | Hydrogen Peroxide + quinonemethide → 3,4-Dihydroxybenzaldehyde + methanimine | cytosol | - | - | -
ACADM2 | H2O + NAD+ + CoA + FAD + 5-Dodecenoyl Coenzyme A → H+ + NADH + Acetyl Coenzyme A + FADH2 + 3Z-decenoyl-CoA | mitochondrion | - | ACADM and ECHS1 and HADHA and HADHB | -
ACADM4 | H2O + NAD+ + CoA + (2E)-Octadecenoyl Coenzyme A → H+ + NADH + Acetyl Coenzyme A + Palmitoyl Coenzyme A (N-C16:0 Coenzyme A) | mitochondrion | - | ECHS1 and HADHA and HADHB | -
ACADM5 | H2O + NAD+ + CoA + FAD + Octadecenoyl Coenzyme A (N-C18:1 Coenzyme A) → H+ + NADH + Acetyl Coenzyme A + FADH2 + 7Z-Hexadecenoyl Coenzyme A | mitochondrion | - | ACADVL and ECHS1 and HADHA and HADHB | -
ACADM6 | H2O + NAD+ + CoA + FAD + 7Z-Hexadecenoyl Coenzyme A → H+ + NADH + Acetyl Coenzyme A + FADH2 + 5Z-Tetradecenoyl Coenzyme A | mitochondrion | - | ACADVL and ECHS1 and HADHA and HADHB | -
ACADM7 | H2O + NAD+ + CoA + FAD + 5Z-Tetradecenoyl Coenzyme A → H+ + NADH + Acetyl Coenzyme A + FADH2 + Cis-Dodec-3-Enoyl Coenzyme A | mitochondrion | - | ACADVL and ECHS1 and HADHA and HADHB | -
ACADM9 | 4-Decenoyl Coenzyme A → 3-Decenoyl Coenzyme A | mitochondrion | - | ACADM and DECR1 | -
FAOXC101m: Isomerization (C10:1), Mitochondrial | 3-Decenoyl Coenzyme A → Trans-Dec-2-Enoyl Coenzyme A | mitochondrion | - | ECI1 | -
ACADM14 | 4,7-Decadienoyl Coenzyme A → 2,4,7-Decatrienoyl Coenzyme A | mitochondrion | - | ACADM | -
ACADM15 | 2,4,7-Decatrienoyl Coenzyme A → 3,7-Decadienoyl Coenzyme A | mitochondrion | - | DECR1 | -
ACADM65 | 3,7-Decadienoyl Coenzyme A → 2,7-Decadienoyl Coenzyme A | mitochondrion | - | ECI1 | -